ketogenesis in [Clostridium] innocuum
Subsystem of Clostridium_innocuum_HFG2 (aitorres2/Analysis-of-Metabolic-Interactions-in-a-Synthetic-Consortium-Including-Butyrogenic-Gut-Microbes), a genome-scale metabolic model of [Clostridium] innocuum. It holds 4 reactions and 4 genes.

1. (S)-3-hydroxy-3-methylglutaryl-CoA acetoacetate-lyase (acetyl-CoA-forming), EC 4.1.3.4
   HMG-CoA -> Acetyl-CoA + Acetoacetate  (cytosol)

2. Acetyl-CoA:acetyl-CoA C-acetyltransferase, EC 2.3.1.16, 2.3.1.9
   2 Acetyl-CoA <-> CoA + Acetoacetyl-CoA  (cytosol)
   Genes: contig_5_39092_40297 or contig_5_40509_41696

3. butanoyl-CoA:acetyl-CoA C-butanoyltransferase, EC 2.3.1.9, 2.3.1.16
   Acetyl-CoA + Butyryl-CoA <-> CoA + 3-Oxohexanoyl-CoA  (cytosol)
   Genes: contig_5_40512_41693 or contig_5_39095_40291

4. 3-hydroxy-3-(4-methylpent-3-en-1-yl)glutaryl-CoA acetate-lyase (7-methyl-3-oxooct-6-enoyl-CoA-forming), EC 4.1.3.4
   3-Hydroxy-3-(4-methylpent-3-en-1-yl)glutaryl-CoA <-> Acetate + 7-Methyl-3-oxo-6-octenoyl-CoA  (cytosol)

Genes: contig_5_39092_40297, contig_5_40509_41696, contig_5_40512_41693, contig_5_39095_40291